Valine, leucine and isoleucine degradation in Duodenibacillus massiliensis (metagenomic species pangenome msp_0414)
Subsystem of Gut microbiome atlas model msp_0414, a genome-scale metabolic model of Duodenibacillus massiliensis (metagenomic species pangenome msp_0414). It holds 10 reactions.
The model file names no subsystems; reactions are grouped by the subsystem or pathway that their identifiers have in BiGG, VMH, KEGG or MetaCyc, so a group may be only a fragment of its pathway.

1. L-Leucine:2-oxoglutarate aminotransferase (rxn00806), EC 2.6.1.42, 2.6.1.6, 2.6.1.67
   2-Oxoglutarate + L-Leucine ⇌ L-Glutamate + 4MOP  (cytosol)

2. L-Valine:2-oxoglutarate aminotransferase (rxn00903), EC 2.6.1.42, 2.6.1.6
   2-Oxoglutarate + L-Valine ⇌ L-Glutamate + 3-Methyl-2-oxobutanoate  (cytosol)

3. L-Isoleucine:2-oxoglutarate aminotransferase (rxn01575), EC 2.6.1.42
   2-Oxoglutarate + L-Isoleucine ⇌ L-Glutamate + 3MOP  (cytosol)

4. (S)-3-methyl-2-oxopentanoate:ferredoxin oxidoreductase(decarboxylating (rxn14109), EC 1.2.7.7
   CoA + 3MOP + 2 Oxidizedferredoxin ⇌ CO2 + H+ + 2-Methylbutyryl-CoA + 2 Reducedferredoxin  (cytosol)

5. 3-methyl-2-oxobutanoate:ferredoxin oxidoreductase(decarboxylating (rxn13962), EC 1.2.7.7
   CoA + 3-Methyl-2-oxobutanoate + 2 Oxidizedferredoxin ⇌ CO2 + H+ + Isobutyryl-CoA + 2 Reducedferredoxin  (cytosol)

6. 4-methyl-2-oxopentanoate:ferredoxin oxidoreductase (decarboxylating (rxn14152), EC 1.2.7.7
   CoA + 4MOP + 2 Oxidizedferredoxin ⇌ CO2 + H+ + Isovaleryl-CoA + 2 Reducedferredoxin  (cytosol)

7. (S)-Methylmalonate semialdehyde:NAD+ oxidoreductase (rxn02729), EC 1.2.1.3
   H2O + NAD + 3-Oxo-2-methylpropanoate → NADH + 2 H+ + Methylmalonate  (cytosol)

8. 3-Hydroxyisopentyl-CoA hydro-lyase (rxn02888), EC 4.2.1.17
   3-Hydroxyisovaleryl-CoA → H2O + Dimethylacryloyl-CoA  (cytosol)

9. (2S,3S)-3-Hydroxy-2-methylbutanoyl-CoA hydro-liase (rxn02934), EC 4.2.1.17
   2-methyl-3-hydroxy-butyryl-CoA ⇌ H2O + Tiglyl-CoA  (cytosol)

10. (S)-3-Hydroxyisobutyryl-CoA hydro-lyase (rxn02949), EC 4.2.1.17
   H2O + Methacrylyl-CoA ⇌ (S)-3-Hydroxyisobutyryl-CoA  (cytosol)